One subsystem of Lactobacillus taiwanensis strain 601b (Tjmoutinho/Lactobacillus), a genome-scale metabolic model of Lactobacillus taiwanensis: 6 reactions and 9 genes.
The model file names no subsystems; reactions are grouped by the subsystem or pathway that their identifiers have in BiGG, VMH, KEGG or MetaCyc, so a group may be only a fragment of its pathway.

1. (S)-2-Methyl-3-oxopropanoyl-CoA:pyruvate carboxyltransferase, EC 2.1.3.1
   Pyruvate + D-methylmalonyl-CoA ⇌ Oxaloacetate + Propionyl-CoA  (cytosol)
   Genes: 508451_._9_._peg_._9

2. Malonyl-CoA:pyruvate carboxytransferase, EC 2.1.3.1
   Pyruvate + Malonyl-CoA ⇌ Acetyl-CoA + Oxaloacetate  (cytosol)
   Genes: 508451_._9_._peg_._9

3. propanoyl-CoA:phosphate propanoyltransferase, EC 2.3.1.-, 2.3.1.222, 2.3.1.8
   Phosphate + Propionyl-CoA ⇌ CoA + Propionyl phosphate  (cytosol)
   Genes: 508451_._9_._peg_._1310

4. ATP:propanoate phosphotransferase, EC 2.7.2.1, 2.7.2.15
   ATP + Propionate ⇌ ADP + Propionyl phosphate  (cytosol)
   Genes: 508451_._9_._peg_._1076 or 508451_._9_._peg_._1282

5. 3-oxopropanoate:NADP+ oxidoreductase (CoA-malonylating), EC 1.2.1.-, 1.2.1.18, 1.2.1.75
   NADP + CoA + 3-Oxopropanoate ⇌ NADPH + H+ + Malonyl-CoA  (cytosol)
   Genes: 508451_._9_._peg_._1569

6. 2-Hydroxybutyrate:NAD+ oxidoreductase, EC 1.1.1.27
   NAD + 2-Hydroxybutyrate ⇌ NADH + H+ + 2-Oxobutyrate  (cytosol)
   Genes: 508451_._9_._peg_._1443 or 508451_._9_._peg_._448 or 508451_._9_._peg_._614 or 508451_._9_._peg_._840

Genes: 508451_._9_._peg_._9, 508451_._9_._peg_._1569, 508451_._9_._peg_._1310, 508451_._9_._peg_._1076, 508451_._9_._peg_._1282, 508451_._9_._peg_._1443, 508451_._9_._peg_._448, 508451_._9_._peg_._614, 508451_._9_._peg_._840

Subsystem: Propanoate metabolism